Cecum.out.p_ctg.gfa.seq.fa.len.circular.fa.120 (ParkinsonLab/ChickenGIT_modeling): gondoate biosynthesis (anaerobic)
Organism: an organism or community that the file does not name
45 reactions and 4 genes.

1. Dodecanoyl-[acyl-carrier protein]:malonyl-CoA C-acyltransferase(decarboxylating, oxoacyl- and enoyl-reducing) (rxn05324_c0), EC 2.3.1.85, 2.3.1.86
   H+ + NADH + (2E)-Dodecenoyl-[acp] -> NAD + Dodecanoyl-ACP  (cytosol)
   Genes: Cecum_out_p_ctg_gfa_seq_fa_len_circular__190660_189896 or Cecum_out_p_ctg_gfa_seq_fa_len_circular__73314_72046

2. dodecanoyl-[acyl-carrier-protein]:malonyl-[acyl-carrier-protein] C-acyltransferase (decarboxylating) (rxn05345_c0), EC 2.3.1.179, 2.3.1.41
   H+ + Dodecanoyl-ACP + Malonyl-acyl-carrierprotein- -> CO2 + 3-oxotetradecanoyl-acp + ACP  (cytosol)
   Genes: Cecum_out_p_ctg_gfa_seq_fa_len_circular__195841_194612 or Cecum_out_p_ctg_gfa_seq_fa_len_circular__198476_197550 or Cecum_out_p_ctg_gfa_seq_fa_len_circular__73314_72046

3. (3R)-3-Hydroxybutanoyl-[acyl-carrier-protein] hydro-lyase (rxn05329_c0), EC 4.2.1.59, 4.2.1.58, 4.2.1.60, 4.2.1.61
   (R)-3-Hydroxybutanoyl-[acyl-carrier protein] -> H2O + But-2-enoyl-[acyl-carrier protein]  (cytosol)

4. Butyryl-[acyl-carrier protein]:malonyl-CoA C-acyltransferase(decarboxylating, oxoacyl- and enoyl-reducing) (rxn05322_c0), EC 2.3.1.85, 2.3.1.86
   H+ + NADH + But-2-enoyl-[acyl-carrier protein] -> NAD + Butyryl-ACP  (cytosol)
   Genes: Cecum_out_p_ctg_gfa_seq_fa_len_circular__190660_189896 or Cecum_out_p_ctg_gfa_seq_fa_len_circular__73314_72046

5. butyryl-[acyl-carrier protein]:malonyl-[acyl-carrier-protein] C-acyltransferase (decarboxylating) (rxn05346_c0), EC 2.3.1.179, 2.3.1.41
   H+ + Butyryl-ACP + Malonyl-acyl-carrierprotein- -> CO2 + 3-Oxohexanoyl-[acp] + ACP  (cytosol)
   Genes: Cecum_out_p_ctg_gfa_seq_fa_len_circular__195841_194612 or Cecum_out_p_ctg_gfa_seq_fa_len_circular__198476_197550 or Cecum_out_p_ctg_gfa_seq_fa_len_circular__73314_72046

6. 3-hydroxyacyl-[acyl-carrier-protein] dehydratase (n-C4:0) (rxn07981_c0), EC 4.2.1.59, 4.2.1.58, 4.2.1.60, 4.2.1.61
   (R)-3-Hydroxyacyl-[acyl-carrier protein] <-> H2O + But-2-enoyl-[acyl-carrier protein]  (cytosol)

7. (3R)-3-Hydroxybutanoyl-[acyl-carrier-protein] hydro-lyase (rxn05330_c0), EC 2.3.1.85, 2.3.1.86
   D-3-Hydroxyhexanoyl-[acp] <-> H2O + (2E)-Hexenoyl-[acp]  (cytosol)
   Genes: Cecum_out_p_ctg_gfa_seq_fa_len_circular__73314_72046

8. Hexanoyl-[acyl-carrier protein]:malonyl-CoA C-acyltransferase(decarboxylating, oxoacyl- and enoyl-reducing) (rxn05326_c0), EC 2.3.1.85, 2.3.1.86
   H+ + NADH + (2E)-Hexenoyl-[acp] -> NAD + Hexanoyl-ACP  (cytosol)
   Genes: Cecum_out_p_ctg_gfa_seq_fa_len_circular__190660_189896 or Cecum_out_p_ctg_gfa_seq_fa_len_circular__73314_72046

9. hexanoyl-[acyl-carrier protein]:malonyl-[acyl-carrier-protein] C-acyltransferase (decarboxylating) (rxn05350_c0), EC 2.3.1.179, 2.3.1.41
   H+ + Hexanoyl-ACP + Malonyl-acyl-carrierprotein- -> CO2 + 3-oxooctanoyl-acp + ACP  (cytosol)
   Genes: Cecum_out_p_ctg_gfa_seq_fa_len_circular__195841_194612 or Cecum_out_p_ctg_gfa_seq_fa_len_circular__198476_197550 or Cecum_out_p_ctg_gfa_seq_fa_len_circular__73314_72046

10. (3R)-3-Hydroxypalmitoyl-[acyl-carrier-protein] hydro-lyase (rxn05332_c0), EC 2.3.1.85, 2.3.1.86
   R-3-hydroxypalmitoyl-acyl-carrierprotein- <-> H2O + (2E)-Hexadecenoyl-[acp]  (cytosol)
   Genes: Cecum_out_p_ctg_gfa_seq_fa_len_circular__73314_72046

11. Hexadecanoyl-[acyl-carrier protein]:malonyl-CoA C-acyltransferase(decarboxylating, oxoacyl- and enoyl-reducing) (rxn05328_c0), EC 2.3.1.85, 2.3.1.86
   H+ + NADH + (2E)-Hexadecenoyl-[acp] -> NAD + hexadecanoyl-acp  (cytosol)
   Genes: Cecum_out_p_ctg_gfa_seq_fa_len_circular__190660_189896 or Cecum_out_p_ctg_gfa_seq_fa_len_circular__73314_72046

12. trans hexadecenoyl-[acp] reductase (rxn08392_c0), EC 1.3.1.9
   H+ + NADH + (2E)-Hexadecenoyl-[acp] -> NAD + Palmitoyl-ACP  (cytosol)
   Genes: Cecum_out_p_ctg_gfa_seq_fa_len_circular__190660_189896

13. 3-oxoacyl-[acyl-carrier-protein] synthase (n-C18:0) (rxn08001_c0), EC 2.3.1.179, 2.3.1.41
   H+ + Malonyl-acyl-carrierprotein- + Palmitoyl-ACP -> CO2 + ACP + 3-Oxooctadecanoyl-[acyl-carrier protein]  (cytosol)
   Genes: Cecum_out_p_ctg_gfa_seq_fa_len_circular__195841_194612

14. (3R)-3-Hydroxybutanoyl-[acyl-carrier-protein] hydro-lyase (rxn05333_c0), EC 2.3.1.85, 2.3.1.86
   (R)-3-Hydroxydecanoyl-[acyl-carrier protein] <-> H2O + (2E)-Decenoyl-[acp]  (cytosol)
   Genes: Cecum_out_p_ctg_gfa_seq_fa_len_circular__73314_72046

15. Decanoyl-[acyl-carrier protein]:malonyl-CoA C-acyltransferase(decarboxylating, oxoacyl- and enoyl-reducing) (rxn05327_c0), EC 2.3.1.85, 2.3.1.86
   H+ + NADH + (2E)-Decenoyl-[acp] -> NAD + Decanoyl-ACP  (cytosol)
   Genes: Cecum_out_p_ctg_gfa_seq_fa_len_circular__190660_189896 or Cecum_out_p_ctg_gfa_seq_fa_len_circular__73314_72046

16. Decanoyl-[acyl-carrier protein]:malonyl-[acyl-carrier-protein] C-acyltransferase (decarboxylating) (rxn05348_c0), EC 2.3.1.179, 2.3.1.41
   H+ + Decanoyl-ACP + Malonyl-acyl-carrierprotein- -> CO2 + 3-oxododecanoyl-acp + ACP  (cytosol)
   Genes: Cecum_out_p_ctg_gfa_seq_fa_len_circular__195841_194612 or Cecum_out_p_ctg_gfa_seq_fa_len_circular__198476_197550 or Cecum_out_p_ctg_gfa_seq_fa_len_circular__73314_72046

17. (3R)-3-Hydroxybutanoyl-[acyl-carrier-protein] hydro-lyase (rxn05334_c0), EC 2.3.1.85, 2.3.1.86
   (R)-3-Hydroxyoctanoyl-[acyl-carrier protein] -> H2O + (2E)-Octenoyl-[acp]  (cytosol)
   Genes: Cecum_out_p_ctg_gfa_seq_fa_len_circular__73314_72046

18. Octanoyl-[acyl-carrier protein]:malonyl-CoA C-acyltransferase(decarboxylating, oxoacyl- and enoyl-reducing) (rxn05325_c0), EC 2.3.1.85, 2.3.1.86
   H+ + NADH + (2E)-Octenoyl-[acp] -> NAD + Octanoyl-ACP  (cytosol)
   Genes: Cecum_out_p_ctg_gfa_seq_fa_len_circular__190660_189896 or Cecum_out_p_ctg_gfa_seq_fa_len_circular__73314_72046

19. Octanoyl-[acyl-carrier protein]:malonyl-[acyl-carrier-protein] C-acyltransferase (decarboxylating) (rxn05343_c0), EC 2.3.1.179, 2.3.1.41
   H+ + Octanoyl-ACP + Malonyl-acyl-carrierprotein- -> CO2 + 3-oxodecanoyl-acp + ACP  (cytosol)
   Genes: Cecum_out_p_ctg_gfa_seq_fa_len_circular__195841_194612 or Cecum_out_p_ctg_gfa_seq_fa_len_circular__198476_197550 or Cecum_out_p_ctg_gfa_seq_fa_len_circular__73314_72046

20. (3R)-3-Hydroxypalmitoyl-[acyl-carrier-protein] hydro-lyase (rxn05335_c0), EC 2.3.1.85, 2.3.1.86
   HMA <-> H2O + (2E)-Tetradecenoyl-[acp]  (cytosol)
   Genes: Cecum_out_p_ctg_gfa_seq_fa_len_circular__73314_72046

21. Tetradecanoyl-[acyl-carrier protein]:malonyl-CoA C-acyltransferase(decarboxylating, oxoacyl- and enoyl-reducing) (rxn05323_c0), EC 2.3.1.85, 2.3.1.86
   H+ + NADH + (2E)-Tetradecenoyl-[acp] -> NAD + Myristoyl-ACP  (cytosol)
   Genes: Cecum_out_p_ctg_gfa_seq_fa_len_circular__190660_189896 or Cecum_out_p_ctg_gfa_seq_fa_len_circular__73314_72046

22. Tetradecanoyl-[acyl-carrier protein]:malonyl-[acyl-carrier-protein] C-acyltransferase (decarboxylating) (rxn05344_c0), EC 2.3.1.179, 2.3.1.41
   H+ + Myristoyl-ACP + Malonyl-acyl-carrierprotein- -> CO2 + 3-oxohexadecanoyl-acp + ACP  (cytosol)
   Genes: Cecum_out_p_ctg_gfa_seq_fa_len_circular__195841_194612 or Cecum_out_p_ctg_gfa_seq_fa_len_circular__198476_197550 or Cecum_out_p_ctg_gfa_seq_fa_len_circular__73314_72046

23. acyl-[acyl-carrier-protein]:NAD+ oxidoreductase (rxn05994_c0), EC 1.3.1.9
   H+ + NADH + trans-2,3-Dehydroacyl-[acyl-carrier protein] -> NAD + Acyl-[acyl-carrier protein]  (cytosol)
   Genes: Cecum_out_p_ctg_gfa_seq_fa_len_circular__190660_189896

24. (3R)-3-Hydroxypalmitoyl-[acyl-carrier protein] hydro-lyase (rxn06698_c0), EC 4.2.1.59, 4.2.1.58, 4.2.1.60, 4.2.1.61
   R-3-hydroxypalmitoyl-acyl-carrierprotein- <-> H2O + 2-Hexadecenoyl-[acyl-carrier protein]  (cytosol)

25. rxn07579 (rxn07579_c0), EC 1.3.1.9
   H+ + NADH + (2E)-Octadecenoyl-[acp] -> NAD + Stearoyl-[acyl-carrier protein]  (cytosol)
   Genes: Cecum_out_p_ctg_gfa_seq_fa_len_circular__190660_189896

26. 3-hydroxyacyl-[acyl-carrier-protein] dehydratase (n-C12:1) (rxn07976_c0), EC 4.2.1.59, 4.2.1.58, 4.2.1.60, 4.2.1.61
   (R)-3-hydroxy-cis-dodec-5-enoyl-[acyl-carrier protein] -> H2O + trans-3-cis-5-dodecenoyl-[acyl-carrier protein]  (cytosol)

27. enoyl-[acyl-carrier-protein] reductase (NADH) (n-C12:1) (rxn08386_c0), EC 1.3.1.9
   H+ + NADH + trans-3-cis-5-dodecenoyl-[acyl-carrier protein] <-> NAD + cis-dodec-5-enoyl-[acyl-carrier protein]  (cytosol)
   Genes: Cecum_out_p_ctg_gfa_seq_fa_len_circular__190660_189896

28. 3-oxoacyl-[acyl-carrier-protein] synthase (n-C14:1) (rxn07998_c0), EC 2.3.1.179, 2.3.1.41
   H+ + Malonyl-acyl-carrierprotein- + cis-dodec-5-enoyl-[acyl-carrier protein] -> CO2 + ACP + 3-oxo-cis-myristol-7-eoyl-[acyl-carrier protein]  (cytosol)
   Genes: Cecum_out_p_ctg_gfa_seq_fa_len_circular__195841_194612

29. 3-hydroxyacyl-[acyl-carrier-protein] dehydratase (n-C14:1) (rxn07977_c0), EC 4.2.1.59, 4.2.1.58, 4.2.1.60, 4.2.1.61
   (R)-3-hydroxy-cis-myristol-7-eoyl-[acyl-carrier protein] -> H2O + trans-3-cis-7-myristoleoyl-[acyl-carrier protein]  (cytosol)

30. enoyl-[acyl-carrier-protein] reductase (NADH) (n-C14:1) (rxn08390_c0), EC 1.3.1.9
   H+ + NADH + trans-3-cis-7-myristoleoyl-[acyl-carrier protein] <-> NAD + Tetradecenoyl-ACP  (cytosol)
   Genes: Cecum_out_p_ctg_gfa_seq_fa_len_circular__190660_189896

31. 3-oxoacyl-[acyl-carrier-protein] synthase (n-C16:1) (rxn08000_c0), EC 2.3.1.179, 2.3.1.41
   H+ + Malonyl-acyl-carrierprotein- + Tetradecenoyl-ACP -> CO2 + ACP + 3-oxo-cis-palm-9-eoyl-[acyl-carrier protein]  (cytosol)
   Genes: Cecum_out_p_ctg_gfa_seq_fa_len_circular__195841_194612

32. 3-hydroxyacyl-[acyl-carrier-protein] dehydratase (n-C16:1) (rxn07978_c0), EC 4.2.1.59, 4.2.1.58, 4.2.1.60, 4.2.1.61
   (R)-3-hydroxy-cis-palm-9-eoyl-[acyl-carrier protein] -> H2O + trans-3-cis-9-palmitoleoyl-[acyl-carrier protein]  (cytosol)

33. enoyl-[acyl-carrier-protein] reductase (NADH) (n-C16:1) (rxn08394_c0), EC 1.3.1.9
   H+ + NADH + trans-3-cis-9-palmitoleoyl-[acyl-carrier protein] <-> NAD + Hexadecenoyl-ACP  (cytosol)
   Genes: Cecum_out_p_ctg_gfa_seq_fa_len_circular__190660_189896

34. 3-oxoacyl-[acyl-carrier-protein] synthase (n-C18:1) (rxn08002_c0), EC 2.3.1.179, 2.3.1.41
   H+ + Malonyl-acyl-carrierprotein- + Hexadecenoyl-ACP -> CO2 + ACP + 3-oxo-cis-vacc-11-enoyl-[acyl-carrier protein]  (cytosol)
   Genes: Cecum_out_p_ctg_gfa_seq_fa_len_circular__195841_194612

35. 3-hydroxyacyl-[acyl-carrier-protein] dehydratase (n-C18:0) (rxn07979_c0), EC 4.2.1.59, 4.2.1.58, 4.2.1.60, 4.2.1.61
   R-3-Hydroxyoctadecanoyl-acyl-carrierprotein- -> H2O + trans-octadec-2-enoyl-[acyl-carrier protein]  (cytosol)

36. 3-hydroxyacyl-[acyl-carrier-protein] dehydratase (n-C18:1) (rxn07980_c0), EC 4.2.1.59, 4.2.1.58, 4.2.1.60, 4.2.1.61
   (R)-3-hydroxy-cis-vacc-11-enoyl-[acyl-carrier protein] -> H2O + trans-3-cis-11-vacceoyl-[acyl-carrier protein]  (cytosol)

37. enoyl-[acyl-carrier-protein] reductase (NADH) (n-C18:1) (rxn08398_c0), EC 1.3.1.9
   H+ + NADH + trans-3-cis-11-vacceoyl-[acyl-carrier protein] <-> NAD + Octadecenoyl-ACP  (cytosol)
   Genes: Cecum_out_p_ctg_gfa_seq_fa_len_circular__190660_189896

38. 3-oxoacyl-[acyl-carrier-protein] synthase (n-C12:1) (rxn07997_c0), EC 2.3.1.179, 2.3.1.41
   H+ + Malonyl-acyl-carrierprotein- + cis-dec-3-enoyl-[acyl-carrier protein] -> CO2 + ACP + 3-oxo-cis-dodec-5-enoyl-[acyl-carrier protein]  (cytosol)
   Genes: Cecum_out_p_ctg_gfa_seq_fa_len_circular__195841_194612

39. b-ketoacyl synthetase (Iso-C14:0) (rxn13667_c0), EC 2.3.1.179, 2.3.1.41
   12 H+ + 8 NADPH + 4 Malonyl-acyl-carrierprotein- + Iso-C6:0 ACP -> 4 H2O + 8 NADP + 4 CO2 + 4 ACP + Iso-C14:0 ACP  (cytosol)
   Genes: Cecum_out_p_ctg_gfa_seq_fa_len_circular__195841_194612

40. b-ketoacyl synthetase (Iso-C15:0) (rxn13668_c0), EC 2.3.1.179, 2.3.1.41
   12 H+ + 8 NADPH + 4 Malonyl-acyl-carrierprotein- + Iso-C7:0 ACP -> 4 H2O + 8 NADP + 4 CO2 + 4 ACP + iso-C15:0 ACP  (cytosol)
   Genes: Cecum_out_p_ctg_gfa_seq_fa_len_circular__195841_194612

41. b-ketoacyl synthetase (C15:0) (rxn13669_c0), EC 2.3.1.179, 2.3.1.41
   15 H+ + 10 NADPH + 5 Malonyl-acyl-carrierprotein- + Fatty Acid (n-C5:0 ACP) -> 5 H2O + 10 NADP + 5 CO2 + 5 ACP + pentadecanoyl-ACP (n-C15:0ACP)  (cytosol)
   Genes: Cecum_out_p_ctg_gfa_seq_fa_len_circular__195841_194612

42. b-ketoacyl synthetase (Iso-C16:0) (rxn13671_c0), EC 2.3.1.179, 2.3.1.41
   15 H+ + 10 NADPH + 5 Malonyl-acyl-carrierprotein- + Iso-C6:0 ACP -> 5 H2O + 10 NADP + 5 CO2 + 5 ACP + Iso-C16:0 ACP  (cytosol)
   Genes: Cecum_out_p_ctg_gfa_seq_fa_len_circular__195841_194612

43. b-ketoacyl synthetase (C17:0) (rxn13673_c0), EC 2.3.1.179, 2.3.1.41
   18 H+ + 12 NADPH + 6 Malonyl-acyl-carrierprotein- + Fatty Acid (n-C5:0 ACP) -> 6 H2O + 12 NADP + 6 CO2 + 6 ACP + heptadecanoyl-ACP (n-C17:0ACP)  (cytosol)
   Genes: Cecum_out_p_ctg_gfa_seq_fa_len_circular__195841_194612

44. MALONYL-ACPDECARBOX-RXN (rxn27984_c0), EC 2.3.1.179, 2.3.1.41
   H+ + Malonyl-acyl-carrierprotein- -> CO2 + Acetyl-ACP  (cytosol)
   Genes: Cecum_out_p_ctg_gfa_seq_fa_len_circular__195841_194612

45. Acyl-[acyl-carrier-protein]:malonyl-[acyl-carrier-protein] C-acyltransferase (decarboxylating) (rxn05347_c0), EC 2.3.1.179, 2.3.1.41
   H+ + Malonyl-acyl-carrierprotein- + Acetyl-ACP -> CO2 + Acetoacetyl-ACP + ACP  (cytosol)
   Genes: Cecum_out_p_ctg_gfa_seq_fa_len_circular__195841_194612 or Cecum_out_p_ctg_gfa_seq_fa_len_circular__198476_197550 or Cecum_out_p_ctg_gfa_seq_fa_len_circular__73314_72046

Genes: Cecum_out_p_ctg_gfa_seq_fa_len_circular__190660_189896, Cecum_out_p_ctg_gfa_seq_fa_len_circular__73314_72046, Cecum_out_p_ctg_gfa_seq_fa_len_circular__195841_194612, Cecum_out_p_ctg_gfa_seq_fa_len_circular__198476_197550